KBase model GCF_000022085.1: Glycerophospholipid metabolism
Organism: Methylobacterium nodulans ORS 2060
99 reactions and 20 genes.
The model file names no subsystems; reactions are grouped by the subsystem or pathway that their identifiers have in BiGG, VMH, KEGG or MetaCyc, so a group may be only a fragment of its pathway.

1. Lysophospholipase L1 (2-acylglycerophosphoethanolamine, n-C16:1) (periplasm), EC 3.1.1.5
   H2O + 1-Acyl-sn-glycero-3-phosphoethanolamine hexadec-9-enoyl <-> H+ + Glycerophosphoethanolamine + hexadecenoate  (cytosol)
   Genes: MNOD_RS08315

2. Lysophospholipase L2 (2-acylglycerophosphoethanolamine, n-C12:0), EC 3.1.1.5
   H2O + 2-Acyl-sn-glycero-3-phosphoethanolamine dodecanoyl <-> H+ + Glycerophosphoethanolamine + ddca  (cytosol)
   Genes: MNOD_RS08315

3. Lysophospholipase L1 (2-acylglycerophosphoethanolamine, n-C18:1) (periplasm), EC 3.1.1.5
   H2O + L-2-Lysophosphatidylethanolamine <-> H+ + Glycerophosphoethanolamine + octadecenoate  (cytosol)
   Genes: MNOD_RS08315

4. Lysophospholipase L2 (2-acylglycerophosphoethanolamine, n-C16:0), EC 3.1.1.5
   H2O + 2-Acyl-sn-glycero-3-phosphoethanolamine (n-C16:0) <-> H+ + Palmitate + Glycerophosphoethanolamine  (cytosol)
   Genes: MNOD_RS08315

5. Lysophospholipase L1 (2-acylglycerophosphotidate, n-C16:0) (periplasm), EC 3.1.1.5
   H2O + 1-hexadecanoyl-sn-glycerol 3-phosphate <-> 2 H+ + Glycerol-3-phosphate + Palmitate  (cytosol)
   Genes: MNOD_RS08315

6. Lysophospholipase L2 (2-acylglycerophosphotidate, n-C12:0), EC 3.1.1.5
   H2O + 2-dodecanoyl-sn-glycerol 3-phosphate <-> 2 H+ + Glycerol-3-phosphate + ddca  (cytosol)
   Genes: MNOD_RS08315

7. Lysophospholipase L1 (2-acylglycerophosphotidate, n-C12:0) (periplasm), EC 3.1.1.5
   H2O + 1-dodecanoyl-sn-glycerol 3-phosphate <-> H+ + Glycerol-3-phosphate + ddca  (cytosol)
   Genes: MNOD_RS08315

8. Lysophospholipase L2 (2-acylglycerophosphotidate, n-C18:1), EC 3.1.1.5
   H2O + 2-octadec-11-enoyl-sn-glycerol 3-phosphate <-> 2 H+ + Glycerol-3-phosphate + octadecenoate  (cytosol)
   Genes: MNOD_RS08315

9. Lysophospholipase L1 (2-acylglycerophosphotidate, n-C18:1) (periplasm), EC 3.1.1.5
   H2O + 1-octadec-11-enoyl-sn-glycerol 3-phosphate <-> 2 H+ + Glycerol-3-phosphate + octadecenoate  (cytosol)
   Genes: MNOD_RS08315

10. sn-Glycerol-3-phosphate:NADP+ 2-oxidoreductase, EC 1.1.1.94
   NADP + Glycerol-3-phosphate <-> NADPH + H+ + Glycerone-phosphate  (cytosol)
   Genes: MNOD_RS21025

11. sn-Glycerol-3-phosphate:NAD+ 2-oxidoreductase, EC 1.1.1.8, 1.1.1.94
   NAD + Glycerol-3-phosphate <-> NADH + H+ + Glycerone-phosphate  (cytosol)
   Genes: MNOD_RS21025

12. sn-Glycerol-3-phosphate:(acceptor) 2-oxidoreductase, EC 1.1.5.3, 1.1.99.5
   FAD + H+ + Glycerol-3-phosphate <-> Glycerone-phosphate + FADH2  (cytosol)
   Genes: MNOD_RS05985

13. glycerol-3-phosphate acyltransferase (C18:0), EC 2.3.1.15
   H+ + Glycerol-3-phosphate + Octadecanoyl-ACP -> ACP + 1-octadecanoyl-sn-glycerol 3-phosphate  (cytosol)
   Genes: MNOD_RS15645 and MNOD_RS33410

14. Lysophospholipase L1 (2-acylglycerophosphotidate, n-C18:0) (periplasm), EC 3.1.1.5
   H2O + 1-octadecanoyl-sn-glycerol 3-phosphate <-> H+ + Glycerol-3-phosphate + ocdca  (cytosol)
   Genes: MNOD_RS08315

15. Phosphatidylglycerol synthase (n-C16:0), EC 2.7.8.5
   Glycerol-3-phosphate + CDP-1,2-dihexadecanoylglycerol <-> CMP + Phosphatidylglycerophosphate dihexadecanoyl  (cytosol)
   Genes: MNOD_RS26245 and MNOD_RS17570

16. Phosphatidylglycerol synthase (n-C18:1), EC 2.7.8.5
   Glycerol-3-phosphate + CDP-1,2-dioctadec-11-enoylglycerol <-> CMP + Phosphatidylglycerophosphate dioctadec-11-enoyl  (cytosol)
   Genes: MNOD_RS26245 and MNOD_RS17570

17. Lysophospholipase L2 (2-acylglycerophosphotidate, n-C18:0), EC 3.1.1.5
   H2O + 2-octadecanoyl-sn-glycerol 3-phosphate <-> 2 H+ + Glycerol-3-phosphate + ocdca  (cytosol)
   Genes: MNOD_RS08315

18. Lysophospholipase L2 (2-acylglycerophosphotidate, n-C16:1), EC 3.1.1.5
   H2O + 2-hexadec-9-enoyl-sn-glycerol 3-phosphate <-> 2 H+ + Glycerol-3-phosphate + hexadecenoate  (cytosol)
   Genes: MNOD_RS08315

19. glycerol-3-phosphate acyltransferase (C12:0), EC 2.3.1.15
   Glycerol-3-phosphate + Dodecanoyl-ACP -> ACP + 1-dodecanoyl-sn-glycerol 3-phosphate  (cytosol)
   Genes: MNOD_RS15645 and MNOD_RS33410

20. 1-tetradecanoyl-sn-glycerol 3-phosphate O-acyltransferase (n-C12:0), EC 2.3.1.51
   H+ + Dodecanoyl-ACP + 1-dodecanoyl-sn-glycerol 3-phosphate -> ACP + 1,2-didodecanoyl-sn-glycerol 3-phosphate  (cytosol)
   Genes: MNOD_RS20870 and MNOD_RS06265

21. CDP-diacylglycerol synthetase (n-C12:0), EC 2.7.7.41
   CTP + 1,2-didodecanoyl-sn-glycerol 3-phosphate <-> PPi + H+ + CDP-1,2-didodecanoylglycerol  (cytosol)
   Genes: MNOD_RS07395

22. Phosphatidylserine syntase (n-C12:0), EC 2.7.8.8
   L-Serine + CDP-1,2-didodecanoylglycerol -> CMP + 2 H+ + phosphatidylserine didodecanoyl  (cytosol)
   Genes: MNOD_RS07200

23. Phosphatidylserine decarboxylase (n-C12:0), EC 4.1.1.65
   2 H+ + phosphatidylserine didodecanoyl <-> CO2 + phosphatidylethanolamine didodecanoyl  (cytosol)
   Genes: MNOD_RS22665 and MNOD_RS07195

24. CDP-Diacylglycerol pyrophostatase (n-C12:0), EC 3.6.1.26
   H2O + CDP-1,2-didodecanoylglycerol -> CMP + H+ + 1,2-didodecanoyl-sn-glycerol 3-phosphate  (cytosol)
   Genes: MNOD_RS16315 and MNOD_RS35400

25. Phosphatidylglycerol synthase (n-C12:0), EC 2.7.8.5
   Glycerol-3-phosphate + CDP-1,2-didodecanoylglycerol <-> CMP + Phosphatidylglycerophosphate didodecanoyl  (cytosol)
   Genes: MNOD_RS26245 and MNOD_RS17570

26. Phosphatidylglycerol synthase (n-C18:0), EC 2.7.8.5
   Glycerol-3-phosphate + CDP-1,2-dioctadecanoylglycerol <-> CMP + Phosphatidylglycerophosphate dioctadecanoyl  (cytosol)
   Genes: MNOD_RS26245 and MNOD_RS17570

27. phosphatidylglycerol phosphate phosphatase (n-C18:0), EC 3.1.3.27
   H2O + Phosphatidylglycerophosphate dioctadecanoyl -> Phosphate + H+ + Phosphatidylglycerol dioctadecanoyl  (cytosol)

28. Lysophospholipase L2 (2-acylglycerophosphotidate, n-C16:0), EC 3.1.1.5
   H2O + 2-hexadecanoyl-sn-glycerol 3-phosphate <-> 2 H+ + Glycerol-3-phosphate + Palmitate  (cytosol)
   Genes: MNOD_RS08315

29. glycerol-3-phosphate acyltransferase (C14:0), EC 2.3.1.15
   Glycerol-3-phosphate + Myristoyl-ACP -> ACP + 1-tetradecanoyl-sn-glycerol 3-phosphate  (cytosol)
   Genes: MNOD_RS15645 and MNOD_RS33410

30. 1-tetradecanoyl-sn-glycerol 3-phosphate O-acyltransferase (n-C14:0), EC 2.3.1.51
   H+ + Myristoyl-ACP + 1-tetradecanoyl-sn-glycerol 3-phosphate -> ACP + 1,2-ditetradecanoyl-sn-glycerol 3-phosphate  (cytosol)
   Genes: MNOD_RS20870 and MNOD_RS06265

31. CDP-diacylglycerol synthetase (n-C14:0), EC 2.7.7.41
   CTP + 1,2-ditetradecanoyl-sn-glycerol 3-phosphate <-> PPi + H+ + CDP-1,2-ditetradecanoylglycerol  (cytosol)
   Genes: MNOD_RS07395

32. Phosphatidylserine syntase (n-C14:0), EC 2.7.8.8
   L-Serine + CDP-1,2-ditetradecanoylglycerol -> CMP + 2 H+ + phosphatidylserine ditetradecanoyl  (cytosol)
   Genes: MNOD_RS07200

33. Phosphatidylserine decarboxylase (n-C14:0), EC 4.1.1.65
   2 H+ + phosphatidylserine ditetradecanoyl <-> CO2 + phosphatidylethanolamine ditetradecanoyl  (cytosol)
   Genes: MNOD_RS22665 and MNOD_RS07195

34. CDP-Diacylglycerol pyrophostatase (n-C14:0), EC 3.6.1.26
   H2O + CDP-1,2-ditetradecanoylglycerol -> CMP + H+ + 1,2-ditetradecanoyl-sn-glycerol 3-phosphate  (cytosol)
   Genes: MNOD_RS16315 and MNOD_RS35400

35. Phosphatidylglycerol synthase (n-C14:0), EC 2.7.8.5
   Glycerol-3-phosphate + CDP-1,2-ditetradecanoylglycerol <-> CMP + Phosphatidylglycerophosphate ditetradecanoyl  (cytosol)
   Genes: MNOD_RS26245 and MNOD_RS17570

36. Lysophospholipase L1 (2-acylglycerophosphotidate, n-C14:0) (periplasm), EC 3.1.1.5
   H2O + 1-tetradecanoyl-sn-glycerol 3-phosphate <-> H+ + Glycerol-3-phosphate + Myristic acid  (cytosol)
   Genes: MNOD_RS08315

37. glycerol-3-phosphate acyltransferase (C18:1), EC 2.3.1.15
   2 H+ + Glycerol-3-phosphate + Octadecenoyl-ACP -> ACP + 1-octadec-11-enoyl-sn-glycerol 3-phosphate  (cytosol)
   Genes: MNOD_RS15645 and MNOD_RS33410

38. 1-octadec-7-enoyl-sn-glycerol 3-phosphate O-acyltransferase (n-C18:1), EC 2.3.1.51
   H+ + Octadecenoyl-ACP + 1-octadec-11-enoyl-sn-glycerol 3-phosphate -> ACP + 1,2-dioctadec-11-enoyl-sn-glycerol 3-phosphate  (cytosol)
   Genes: MNOD_RS20870 and MNOD_RS06265

39. CDP-diacylglycerol synthetase (n-C18:1), EC 2.7.7.41
   CTP + 1,2-dioctadec-11-enoyl-sn-glycerol 3-phosphate <-> PPi + H+ + CDP-1,2-dioctadec-11-enoylglycerol  (cytosol)
   Genes: MNOD_RS07395

40. CDP-Diacylglycerol pyrophostatase (n-C18:1), EC 3.6.1.26
   H2O + CDP-1,2-dioctadec-11-enoylglycerol -> CMP + H+ + 1,2-dioctadec-11-enoyl-sn-glycerol 3-phosphate  (cytosol)
   Genes: MNOD_RS16315 and MNOD_RS35400

41. Phosphatidylserine syntase (n-C18:1), EC 2.7.8.8
   L-Serine + CDP-1,2-dioctadec-11-enoylglycerol -> CMP + 2 H+ + phosphatidylserine dioctadec-11-enoyl  (cytosol)
   Genes: MNOD_RS07200

42. Phosphatidylserine decarboxylase (n-C18:1), EC 4.1.1.65
   2 H+ + phosphatidylserine dioctadec-11-enoyl <-> CO2 + phosphatidylethanolamine dioctadec-11-enoyl  (cytosol)
   Genes: MNOD_RS22665 and MNOD_RS07195

43. Phosphatidylglycerol synthase (n-C14:1), EC 2.7.8.5
   Glycerol-3-phosphate + CDP-1,2-ditetradec-7-enoylglycerol <-> CMP + Phosphatidylglycerophosphate ditetradec-7-enoyl  (cytosol)
   Genes: MNOD_RS26245 and MNOD_RS17570

44. Lysophospholipase L2 (2-acylglycerophosphotidate, n-C14:0), EC 3.1.1.5
   H2O + 2-tetradecanoyl-sn-glycerol 3-phosphate <-> 2 H+ + Glycerol-3-phosphate + Myristic acid  (cytosol)
   Genes: MNOD_RS08315

45. glycerol-3-phosphate acyltransferase (C14:1), EC 2.3.1.15
   2 H+ + Glycerol-3-phosphate + Tetradecenoyl-ACP -> ACP + 1-tetradec-7-enoyl-sn-glycerol 3-phosphate  (cytosol)
   Genes: MNOD_RS15645 and MNOD_RS33410

46. Lysophospholipase L1 (2-acylglycerophosphotidate, n-C14:1) (periplasm), EC 3.1.1.5
   H2O + 1-tetradec-7-enoyl-sn-glycerol 3-phosphate -> 2 H+ + Glycerol-3-phosphate + tetradecenoate  (cytosol)
   Genes: MNOD_RS08315

47. glycerol-3-phosphate acyltransferase (C16:1), EC 2.3.1.15
   2 H+ + Glycerol-3-phosphate + Hexadecenoyl-ACP -> ACP + 1-hexadec-9-enoyl-sn-glycerol 3-phosphate  (cytosol)
   Genes: MNOD_RS15645 and MNOD_RS33410

48. 1-hexadec-7-enoyl-sn-glycerol 3-phosphate O-acyltransferase (n-C16:1), EC 2.3.1.51
   H+ + Hexadecenoyl-ACP + 1-hexadec-9-enoyl-sn-glycerol 3-phosphate -> ACP + 1,2-dihexadec-9-enoyl-sn-glycerol 3-phosphate  (cytosol)
   Genes: MNOD_RS20870 and MNOD_RS06265

49. CDP-diacylglycerol synthetase (n-C16:1), EC 2.7.7.41
   CTP + 1,2-dihexadec-9-enoyl-sn-glycerol 3-phosphate <-> PPi + H+ + CDP-1,2-dihexadec-9-enoylglycerol  (cytosol)
   Genes: MNOD_RS07395

50. Phosphatidylserine syntase (n-C16:1), EC 2.7.8.8
   L-Serine + CDP-1,2-dihexadec-9-enoylglycerol -> CMP + 2 H+ + phosphatidylserine dihexadec-9-enoyl  (cytosol)
   Genes: MNOD_RS07200

51. Phosphatidylserine decarboxylase (n-C16:1), EC 4.1.1.65
   2 H+ + phosphatidylserine dihexadec-9-enoyl <-> CO2 + phosphatidylethanolamine dihexadec-9enoyl  (cytosol)
   Genes: MNOD_RS22665 and MNOD_RS07195

52. CDP-Diacylglycerol pyrophostatase (n-C16:1), EC 3.6.1.26
   H2O + CDP-1,2-dihexadec-9-enoylglycerol -> CMP + H+ + 1,2-dihexadec-9-enoyl-sn-glycerol 3-phosphate  (cytosol)
   Genes: MNOD_RS16315 and MNOD_RS35400

53. Phosphatidylglycerol synthase (n-C16:1), EC 2.7.8.5
   Glycerol-3-phosphate + CDP-1,2-dihexadec-9-enoylglycerol <-> CMP + Phosphatidylglycerophosphate dihexadec-9-enoyl  (cytosol)
   Genes: MNOD_RS26245 and MNOD_RS17570

54. Lysophospholipase L1 (2-acylglycerophosphotidate, n-C16:1) (periplasm), EC 3.1.1.5
   H2O + 1-hexadec-9-enoyl-sn-glycerol 3-phosphate <-> 2 H+ + Glycerol-3-phosphate + hexadecenoate  (cytosol)
   Genes: MNOD_RS08315

55. glycerol-3-phosphate acyltransferase (C16:0), EC 2.3.1.15
   2 H+ + Glycerol-3-phosphate + Palmitoyl-ACP -> ACP + 1-hexadecanoyl-sn-glycerol 3-phosphate  (cytosol)
   Genes: MNOD_RS15645 and MNOD_RS33410

56. 1-hexadecanoyl-sn-glycerol 3-phosphate O-acyltransferase (n-C16:0), EC 2.3.1.51
   H+ + Palmitoyl-ACP + 1-hexadecanoyl-sn-glycerol 3-phosphate -> ACP + 1,2-dihexadecanoyl-sn-glycerol 3-phosphate  (cytosol)
   Genes: MNOD_RS20870 and MNOD_RS06265

57. CDP-diacylglycerol synthetase (n-C16:0), EC 2.7.7.41
   CTP + 1,2-dihexadecanoyl-sn-glycerol 3-phosphate <-> PPi + H+ + CDP-1,2-dihexadecanoylglycerol  (cytosol)
   Genes: MNOD_RS07395

58. CDP-Diacylglycerol pyrophostatase (n-C16:0), EC 3.6.1.26
   H2O + CDP-1,2-dihexadecanoylglycerol -> CMP + H+ + 1,2-dihexadecanoyl-sn-glycerol 3-phosphate  (cytosol)
   Genes: MNOD_RS16315 and MNOD_RS35400

59. Phosphatidylserine syntase (n-C16:0), EC 2.7.8.8
   L-Serine + CDP-1,2-dihexadecanoylglycerol -> CMP + 2 H+ + phosphatidylserine dihexadecanoyl  (cytosol)
   Genes: MNOD_RS07200

60. Phosphatidylserine decarboxylase (n-C16:0), EC 4.1.1.65
   2 H+ + phosphatidylserine dihexadecanoyl <-> CO2 + phosphatidylethanolamine dihexadecanoyl  (cytosol)
   Genes: MNOD_RS22665 and MNOD_RS07195

61. Lysophospholipase L1 (2-acylglycerophosphoglycerol, n-C16:1) (periplasm), EC 3.1.1.5
   H2O + 1-Acyl-sn-glycero-3-phosphoglycerol hexadec-9-enoyl <-> H+ + Glycerophosphoglycerol + hexadecenoate  (cytosol)
   Genes: MNOD_RS08315

62. Glycerophosphodiester phosphodiesterase (Glycerophosphoglycerol), EC 3.1.4.46
   H2O + Glycerophosphoglycerol -> H+ + Glycerol-3-phosphate + Glycerol  (cytosol)
   Genes: MNOD_RS09355 and MNOD_RS35310

63. Lysophospholipase L2 (2-acylglycerophosphoglycerol, n-C12:0), EC 3.1.1.5
   H2O + 2-Acyl-sn-glycero-3-phosphoglycerol dodecanoyl <-> H+ + ddca + Glycerophosphoglycerol  (cytosol)
   Genes: MNOD_RS08315

64. Lysophospholipase L1 (2-acylglycerophosphoethanolamine, n-C12:0) (periplasm), EC 3.1.1.5
   H2O + 1-Acyl-sn-glycero-3-phosphoethanolamine dodecanoyl <-> H+ + Glycerophosphoethanolamine + ddca  (cytosol)
   Genes: MNOD_RS08315

65. Lysophospholipase L2 (2-acylglycerophosphoethanolamine, n-C18:1), EC 3.1.1.5
   H2O + 2-Acyl-sn-glycero-3-phosphoethanolamine octadec-11-enoyl <-> H+ + Glycerophosphoethanolamine + octadecenoate  (cytosol)
   Genes: MNOD_RS08315

66. Lysophospholipase L2 (2-acylglycerophosphoethanolamine, n-C14:0), EC 3.1.1.5
   H2O + 2-Acyl-sn-glycero-3-phosphoethanolamine tetradecanoyl <-> H+ + Glycerophosphoethanolamine + Myristic acid  (cytosol)
   Genes: MNOD_RS08315

67. Lysophospholipase L2 (2-acylglycerophosphoethanolamine, n-C18:0), EC 3.1.1.5
   H2O + 2-Acyl-sn-glycero-3-phosphoethanolamine (n-C18:0) <-> H+ + Glycerophosphoethanolamine + ocdca  (cytosol)
   Genes: MNOD_RS08315

68. Lysophospholipase L1 (2-acylglycerophosphoethanolamine, n-C14:0) (periplasm), EC 3.1.1.5
   H2O + 1-Acyl-sn-glycero-3-phosphoethanolamine tetradecanoyl <-> H+ + Glycerophosphoethanolamine + Myristic acid  (cytosol)
   Genes: MNOD_RS08315

69. sn-Glycero-3-phosphoethanolamine glycerophosphohydrolase, EC 3.1.4.2, 3.1.4.46
   H2O + Glycerophosphoethanolamine -> H+ + Glycerol-3-phosphate + Aminoethanol  (cytosol)
   Genes: MNOD_RS09355 and MNOD_RS35310

70. ethanolamine ammonia-lyase (acetaldehyde-forming), EC 4.3.1.7
   Aminoethanol -> NH3 + Acetaldehyde  (cytosol)
   Genes: (MNOD_RS37380 and MNOD_RS06675) or MNOD_RS06680

71. Lysophospholipase L1 (2-acylglycerophosphoethanolamine, n-C16:0) (periplasm), EC 3.1.1.5
   H2O + 1-Acyl-sn-glycero-3-phosphoethanolamine hexadecanoyl <-> H+ + Palmitate + Glycerophosphoethanolamine  (cytosol)
   Genes: MNOD_RS08315

72. Lysophospholipase L1 (2-acylglycerophosphoglycerol, n-C16:0) (periplasm), EC 3.1.1.5
   H2O + 1-Acyl-sn-glycero-3-phosphoglycerol hexadecanoyl <-> H+ + Palmitate + Glycerophosphoglycerol  (cytosol)
   Genes: MNOD_RS08315

73. Lysophospholipase L2 (2-acylglycerophosphoglycerol, n-C16:0), EC 3.1.1.5
   H2O + 2-Acyl-sn-glycero-3-phosphoglycerol hexadecanoyl <-> H+ + Palmitate + Glycerophosphoglycerol  (cytosol)
   Genes: MNOD_RS08315

74. Lysophospholipase L1 (2-acylglycerophosphoglycerol, n-C18:0) (periplasm), EC 3.1.1.5
   H2O + 1-Acyl-sn-glycero-3-phosphoglycerol octadecanoyl <-> H+ + ocdca + Glycerophosphoglycerol  (cytosol)
   Genes: MNOD_RS08315

75. Lysophospholipase L2 (2-acylglycerophosphoglycerol, n-C18:0), EC 3.1.1.5
   H2O + 2-Acyl-sn-glycero-3-phosphoglycerol octadecanoyl <-> H+ + ocdca + Glycerophosphoglycerol  (cytosol)
   Genes: MNOD_RS08315

76. Lysophospholipase L1 (2-acylglycerophosphoglycerol, n-C14:1) (periplasm), EC 3.1.1.5
   H2O + 1-Acyl-sn-glycero-3-phosphoglycerol tetradec-7-enoyl <-> H+ + Glycerophosphoglycerol + tetradecenoate  (cytosol)
   Genes: MNOD_RS08315

77. Lysophospholipase L2 (2-acylglycerophosphoglycerol, n-C14:0), EC 3.1.1.5
   H2O + 2-Acyl-sn-glycero-3-phosphoglycerol tetradecanoyl <-> H+ + Glycerophosphoglycerol + Myristic acid  (cytosol)
   Genes: MNOD_RS08315

78. Lysophospholipase L2 (2-acylglycerophosphoglycerol, n-C18:1), EC 3.1.1.5
   H2O + 2-Acyl-sn-glycero-3-phosphoglycerol octadec-11-enoyl <-> H+ + Glycerophosphoglycerol + octadecenoate  (cytosol)
   Genes: MNOD_RS08315

79. Lysophospholipase L1 (2-acylglycerophosphoglycerol, n-C12:0) (periplasm), EC 3.1.1.5
   H2O + 1-Acyl-sn-glycero-3-phosphoglycerol dodecanoyl <-> H+ + ddca + Glycerophosphoglycerol  (cytosol)
   Genes: MNOD_RS08315

80. Lysophospholipase L1 (2-acylglycerophosphoglycerol, n-C14:0) (periplasm), EC 3.1.1.5
   H2O + 1-Acyl-sn-glycero-3-phosphoglycerol tetradecanoyl <-> H+ + Glycerophosphoglycerol + Myristic acid  (cytosol)
   Genes: MNOD_RS08315

81. Lysophospholipase L1 (2-acylglycerophosphoglycerol, n-C18:1) (periplasm), EC 3.1.1.5
   H2O + 1-Acyl-sn-glycero-3-phosphoglycerol octadec-11-enoyl <-> H+ + Glycerophosphoglycerol + octadecenoate  (cytosol)
   Genes: MNOD_RS08315

82. Lysophospholipase L2 (2-acylglycerophosphoglycerol, n-C16:1), EC 3.1.1.5
   H2O + 2-Acyl-sn-glycero-3-phosphoglycerol hexadec-9-enoyl <-> H+ + Glycerophosphoglycerol + hexadecenoate  (cytosol)
   Genes: MNOD_RS08315

83. Lysophospholipase L2 (2-acylglycerophosphoethanolamine, n-C16:1), EC 3.1.1.5
   H2O + 2-Acyl-sn-glycero-3-phosphoethanolamine hexadec-9-enoyl <-> H+ + Glycerophosphoethanolamine + hexadecenoate  (cytosol)
   Genes: MNOD_RS08315

84. Lysophospholipase L1 (2-acylglycerophosphoethanolamine, n-C14:1) (periplasm), EC 3.1.1.5
   H2O + 1-Acyl-sn-glycero-3-phosphoethanolamine tetradec-7-enoyl <-> H+ + Glycerophosphoethanolamine + tetradecenoate  (cytosol)
   Genes: MNOD_RS08315

85. 1-tetradec-7-enoyl-sn-glycerol 3-phosphate O-acyltransferase (n-C14:1), EC 2.3.1.51
   H+ + Tetradecenoyl-ACP + 1-tetradec-7-enoyl-sn-glycerol 3-phosphate -> ACP + 1,2-ditetradec-7-enoyl-sn-glycerol 3-phosphate  (cytosol)
   Genes: MNOD_RS20870 and MNOD_RS06265

86. CDP-diacylglycerol synthetase (n-C14:1), EC 2.7.7.41
   CTP + 1,2-ditetradec-7-enoyl-sn-glycerol 3-phosphate <-> PPi + H+ + CDP-1,2-ditetradec-7-enoylglycerol  (cytosol)
   Genes: MNOD_RS07395

87. CDP-Diacylglycerol pyrophostatase (n-C14:1), EC 3.6.1.26
   H2O + CDP-1,2-ditetradec-7-enoylglycerol -> CMP + H+ + 1,2-ditetradec-7-enoyl-sn-glycerol 3-phosphate  (cytosol)
   Genes: MNOD_RS16315 and MNOD_RS35400

88. Phosphatidylserine syntase (n-C14:1), EC 2.7.8.8
   L-Serine + CDP-1,2-ditetradec-7-enoylglycerol -> CMP + 2 H+ + phosphatidylserine ditetradec-7-enoyl  (cytosol)
   Genes: MNOD_RS07200

89. Phosphatidylserine decarboxylase (n-C14:1), EC 4.1.1.65
   2 H+ + phosphatidylserine ditetradec-7-enoyl <-> CO2 + phosphatidylethanolamine ditetradec-7-enoyl  (cytosol)
   Genes: MNOD_RS22665 and MNOD_RS07195

90. 1-octadecanoyl-sn-glycerol 3-phosphate O-acyltransferase (n-C18:0), EC 2.3.1.51
   2 H+ + Octadecanoyl-ACP + 1-octadecanoyl-sn-glycerol 3-phosphate -> ACP + 1,2-dioctadecanoyl-sn-glycerol 3-phosphate  (cytosol)
   Genes: MNOD_RS20870 and MNOD_RS06265

91. CDP-diacylglycerol synthetase (n-C18:0), EC 2.7.7.41
   CTP + 1,2-dioctadecanoyl-sn-glycerol 3-phosphate <-> PPi + H+ + CDP-1,2-dioctadecanoylglycerol  (cytosol)
   Genes: MNOD_RS07395

92. Phosphatidylserine syntase (n-C18:0), EC 2.7.8.8
   L-Serine + CDP-1,2-dioctadecanoylglycerol -> CMP + 2 H+ + phosphatidylserine dioctadecanoyl  (cytosol)
   Genes: MNOD_RS07200

93. Phosphatidylserine decarboxylase (n-C18:0), EC 4.1.1.65
   2 H+ + phosphatidylserine dioctadecanoyl <-> CO2 + phosphatidylethanolamine dioctadecanoyl  (cytosol)
   Genes: MNOD_RS22665 and MNOD_RS07195

94. CDP-Diacylglycerol pyrophostatase (n-C18:0), EC 3.6.1.26
   H2O + CDP-1,2-dioctadecanoylglycerol -> CMP + H+ + 1,2-dioctadecanoyl-sn-glycerol 3-phosphate  (cytosol)
   Genes: MNOD_RS16315 and MNOD_RS35400

95. sn-Glycero-3-phosphocholine glycerophosphohydrolase, EC 3.1.4.2, 3.1.4.46
   H2O + Glycerophosphocholine -> H+ + Glycerol-3-phosphate + Choline  (cytosol)
   Genes: MNOD_RS09355 and MNOD_RS35310

96. Lysophospholipase L2 (2-acylglycerophosphoglycerol, n-C14:1), EC 3.1.1.5
   H2O + 2-Acyl-sn-glycero-3-phosphoglycerol tetradec-7-enoyl -> H+ + Glycerophosphoglycerol + tetradecenoate  (cytosol)
   Genes: MNOD_RS08315

97. Lysophospholipase L2 (2-acylglycerophosphoethanolamine, n-C14:1), EC 3.1.1.5
   H2O + 2-Acyl-sn-glycero-3-phosphoethanolamine tetradec-7-enoyl -> H+ + Glycerophosphoethanolamine + tetradecenoate  (cytosol)
   Genes: MNOD_RS08315

98. Lysophospholipase L1 (2-acylglycerophosphoethanolamine, n-C18:0) (periplasm), EC 3.1.1.5
   H2O + H+ + L-2-Lysophosphatidylethanolamine -> Glycerophosphoethanolamine + ocdca  (cytosol)
   Genes: MNOD_RS08315

99. Lysophospholipase L2 (2-acylglycerophosphotidate, n-C14:1), EC 3.1.1.5
   H2O + 2-tetradec-7-enoyl-sn-glycerol 3-phosphate -> 2 H+ + Glycerol-3-phosphate + tetradecenoate  (cytosol)
   Genes: MNOD_RS08315